Organism: Mus musculus
Category: Metabolic
Propagated by homology from PW038506

Summary:
A triglyceride (TG, triacylglycerol, TAG, or triacylglyceride) is an ester derived from glycerol and three fatty acids. Triglycerides are the main constituents of body fat in humans and other animals, as well as vegetable fat. They are also present in the blood to enable the bidirectional transference of adipose fat and blood glucose from the liver, and are a major component of human skin oils (Wikipedia). De novo biosynthesis of triglycerides is also known as the phosphatidic acid pathway, and it is mainly associated with the liver and adipose tissue. All membrane-localized enzymes are coloured dark green in the image. First, dihydroxyacetone phosphate (or glycerone phosphate) from glycolysis is used by the cytosolic enzyme glycerol-3-phosphate dehydrogenase [NAD(+)] to synthesize sn-glycerol 3-phosphate. Second, the mitochondrial outer membrane enzyme glycerol-3-phosphate acyltransferase esterifies an acyl-group to the sn-1 position of sn-glycerol 3-phosphate to form 1-acyl-sn-glycerol 3-phosphate (lysophosphatidic acid or LPA). The next three steps are localized to the endoplasmic reticulum membrane. The enzyme 1-acyl-sn-glycerol-3-phosphate acyltransferase converts LPA into phosphatidic acid (1,2-diacyl-sn-glycerol 3-phosphate) by esterifying an acyl-group to the sn-2 position of the glycerol backbone. Next, magnesium-dependent phosphatidate phosphatase catalyzes the conversion of phosphatidic acid into diacylglycerol. Last, the enzyme diacylglycerol O-acyltransferase synthesizes triacylglycerol from diacylglycerol and a fatty acyl-CoA.

Proteins:
Diacylglycerol O-acyltransferase 1 (Dgat1, Q9Z2A7); Glycerol-3-phosphate acyltransferase 1, mitochondrial (Gpam, Q61586); Phosphatidate phosphatase LPIN1 (Lpin1, Q91ZP3); 1-acyl-sn-glycerol-3-phosphate acyltransferase beta (Agpat2, Q8K3K7); Glycerol-3-phosphate dehydrogenase [NAD(+)], cytoplasmic (Gpd1, P13707)

Metabolites:
Coenzyme A; DG(8:0/i-14:0/0:0); Dihydroxyacetone phosphate; Glycerol 3-phosphate; Hydrogen Ion; Isotetracosanoyl-CoA; Isotetradecanoyl-CoA; LPA(8:0/0:0); NAD; NADH; Octanoyl-CoA; PA(8:0/i-14:0); Phosphate; TG(8:0/i-14:0/i-24:0); Water

Reactions and transport:
1. NADH + Dihydroxyacetone phosphate + Hydrogen Ion => NAD + Glycerol 3-phosphate; catalyst: Glycerol-3-phosphate dehydrogenase [NAD(+)], cytoplasmic (Gpd1)
2. Octanoyl-CoA + Glycerol 3-phosphate => Coenzyme A + LPA(8:0/0:0); catalyst: Glycerol-3-phosphate acyltransferase 1, mitochondrial (Gpam)
3. Transport: LPA(8:0/0:0) [Mitochondrial Outer Membrane] => LPA(8:0/0:0) [Endoplasmic Reticulum Membrane]
4. LPA(8:0/0:0) + Isotetradecanoyl-CoA => Coenzyme A + PA(8:0/i-14:0); catalyst: 1-acyl-sn-glycerol-3-phosphate acyltransferase beta (Agpat2)
5. Water + PA(8:0/i-14:0) => DG(8:0/i-14:0/0:0) + Phosphate; catalyst: Phosphatidate phosphatase LPIN1 (Lpin1)
6. Isotetracosanoyl-CoA + DG(8:0/i-14:0/0:0) => Coenzyme A + TG(8:0/i-14:0/i-24:0); catalyst: Diacylglycerol O-acyltransferase 1 (Dgat1)

Linked pathways:
Glycolysis via Dihydroxyacetone phosphate

References:
PMID 8944226

Pathway: De Novo Triacylglycerol Biosynthesis TG(8:0/i-14:0/i-24:0) (SMP0103009, PW104049)